Pentose phosphate pathway in Pseudomonas putida KT2440
Subsystem of m9-EX_glc_e7.44-EX_h2o2_e0.5-oxidative_stress_7minContext_Model (extrevaro/e-merlin), a genome-scale metabolic model of Pseudomonas putida KT2440. It holds 11 reactions and 11 genes.
The model file names no subsystems; reactions are grouped by the subsystem or pathway that their identifiers have in BiGG, VMH, KEGG or MetaCyc, so a group may be only a fragment of its pathway.

1. Beta-D-Glucose-6-phosphate NADP+ 1-oxoreductase (G6PBDH), EC 1.1.1.363, 1.1.1.49
   Beta D glucose 6 phosphate C6H11O9P + NADP+ → 6-phospho-D-glucono-1,5-lactone + H+ + NADPH  (cytosol)
   Genes: PP_1022 or PP_4042 or PP_5351

2. 6-phosphogluconolactonase (PGL), EC 3.1.1.31
   6-phospho-D-glucono-1,5-lactone + H2O → 6-Phospho-D-gluconate + H+  (cytosol)
   Genes: PP_1023

3. 6-phosphogluconate dehydratase (EDD), EC 4.2.1.12
   6-Phospho-D-gluconate → 2-Dehydro-3-deoxy-D-gluconate 6-phosphate + H2O  (cytosol)
   Genes: PP_1010

4. 2-dehydro-3-deoxy-phosphogluconate aldolase (EDA), EC 4.1.2.14, 4.1.2.55
   2-Dehydro-3-deoxy-D-gluconate 6-phosphate → Glyceraldehyde 3-phosphate + Pyruvate  (cytosol)
   Genes: PP_1024

5. Transaldolase (TALA), EC 2.2.1.2
   Glyceraldehyde 3-phosphate + Sedoheptulose 7-phosphate ⇌ D-Erythrose 4-phosphate + D-Fructose 6-phosphate  (cytosol)
   Genes: PP_2168

6. Transketolase (TKT2), EC 2.2.1.1
   D-Erythrose 4-phosphate + D-Xylulose 5-phosphate ⇌ Glyceraldehyde 3-phosphate + D-Fructose 6-phosphate  (cytosol)
   Genes: PP_4965

7. Transketolase (TKT1), EC 2.2.1.1
   Alpha-D-Ribose 5-phosphate + D-Xylulose 5-phosphate ⇌ Glyceraldehyde 3-phosphate + Sedoheptulose 7-phosphate  (cytosol)
   Genes: PP_4965

8. Phosphogluconate dehydrogenase (GND), EC 1.1.1.351, 1.1.1.44
   6-Phospho-D-gluconate + NADP+ → CO2 + NADPH + D-Ribulose 5-phosphate  (cytosol)
   Genes: PP_4043

9. Ribulose 5-phosphate 3-epimerase (RPE), EC 5.1.3.1
   D-Ribulose 5-phosphate ⇌ D-Xylulose 5-phosphate  (cytosol)
   Genes: PP_0415

10. Ribose-5-phosphate isomerase (RPI), EC 5.3.1.6
   Alpha-D-Ribose 5-phosphate ⇌ D-Ribulose 5-phosphate  (cytosol)
   Genes: PP_5150

11. Glucose 6-phosphate dehydrogenase (G6PDH2r), EC 1.1.1.363, 1.1.1.49
   D-Glucose 6-phosphate + NADP+ → 6-phospho-D-glucono-1,5-lactone + H+ + NADPH  (cytosol)
   Genes: PP_1022 or PP_4042 or PP_5351